Cardiolipin Biosynthesis CL(i-13:0/i-15:0/i-18:0/a-15:0)[rac] (SMP0434462, PW449459)

Organism: Homo sapiens
Category: Metabolite Pathway / Metabolic

Description
Cardiolipin (CL) is an important component of the inner mitochondrial membrane where it constitutes about 20% of the total lipid composition. It is essential for the optimal function of numerous enzymes that are involved in mitochondrial energy metabolism (Wikipedia). Cardiolipin biosynthesis occurs mainly in the mitochondria, but there also exists an alternative synthesis route for CDP-diacylglycerol that takes place in the endoplasmic reticulum. This second route may supplement this pathway. All membrane-localized enzymes are coloured dark green in the image. First, dihydroxyacetone phosphate (or glycerone phosphate) from glycolysis is used by the cytosolic enzyme glycerol-3-phosphate dehydrogenase [NAD(+)] to synthesize sn-glycerol 3-phosphate. Second, the mitochondrial outer membrane enzyme glycerol-3-phosphate acyltransferase esterifies an acyl-group to the sn-1 position of sn-glycerol 3-phosphate to form 1-acyl-sn-glycerol 3-phosphate (lysophosphatidic acid or LPA). Third, the enzyme 1-acyl-sn-glycerol-3-phosphate acyltransferase converts LPA into phosphatidic acid (PA or 1,2-diacyl-sn-glycerol 3-phosphate) by esterifying an acyl-group to the sn-2 position of the glycerol backbone. PA is then transferred to the inner mitochondrial membrane to continue cardiolipin synthesis. Fourth, magnesium-dependent phosphatidate cytidylyltransferase catalyzes the conversion of PA into CDP-diacylglycerol. Fifth, CDP-diacylglycerol--glycerol-3-phosphate 3-phosphatidyltransferase synthesizes phosphatidylglycerophosphate (PGP). Sixth, phosphatidylglycerophosphatase and protein-tyrosine phosphatase dephosphorylates PGP to form phosphatidylglycerol (PG). Last, cardiolipin synthase catalyzes the synthesis of cardiolipin by transferring a phosphatidyl group from a second CDP-diacylglycerol to PG. It requires a divalent metal cation cofactor.

Reactions among these elements
1. Dihydroxyacetone phosphate + NADH => Glycerol 3-phosphate + NAD; catalysed by Glycerol-3-phosphate dehydrogenase [NAD(+)], cytoplasmic (GPD1)
2. Isotridecanoyl-CoA + Glycerol 3-phosphate => Coenzyme A + LysoPA(i-13:0/0:0); catalysed by Glycerol-3-phosphate acyltransferase (GPAM)
3. LysoPA(i-13:0/0:0) + Isopentadecanoyl-CoA => PA(i-13:0/i-15:0) + Coenzyme A; catalysed by 1-Acyl-sn-glycerol-3-phosphate acyltransferase epsilon (AGPAT5)
4. Cytidine triphosphate + PA(i-13:0/i-15:0) => Pyrophosphate + CDP-DG(i-13:0/i-15:0); catalysed by Phosphatidate cytidylyltransferase 2 (CDS2)
5. CDP-DG(i-13:0/i-15:0) + Glycerol 3-phosphate => PGP(i-13:0/i-15:0) + Cytidine monophosphate; catalysed by CDP-diacylglycerol--glycerol-3-phosphate 3-phosphatidyltransferase, mitochondrial (PGS1)

Proteins
Glycerol-3-phosphate dehydrogenase [NAD(+)], cytoplasmic (GPD1, P21695); 1-Acyl-sn-glycerol-3-phosphate acyltransferase epsilon (AGPAT5, Q9NUQ2); Phosphatidate cytidylyltransferase 2 (CDS2, O95674); CDP-diacylglycerol--glycerol-3-phosphate 3-phosphatidyltransferase, mitochondrial (PGS1, Q32NB8); Phosphatidylglycerophosphatase and protein-tyrosine phosphatase 1 (PTPMT1, Q8WUK0); Cardiolipin synthase (CRLS1, Q9UJA2); Glycerol-3-phosphate acyltransferase

Genes in the diagram
GPAM

Metabolites
CDP-DG(i-13:0/i-15:0); CDP-DG(i-18:0/a-15:0); Coenzyme A; Cytidine monophosphate; Cytidine triphosphate; Dihydroxyacetone phosphate; Glycerol 3-phosphate; Hydrogen Ion; Isopentadecanoyl-CoA; Isotridecanoyl-CoA; LysoPA(i-13:0/0:0); NAD; NADH; PA(i-13:0/i-15:0); PG(16:0/16:0); PGP(i-13:0/i-15:0); Phosphate; Pyrophosphate; Water

References
PMID 16678169, PMID 21173190, PMID 22409430, PMID 18238778, PMID 16460752, PMID 24549054, PMID 7772607, PMID 14702039, PMID 17974005